Model Exported from COBRA Toolbox (emilpaulitz/PCM): MetaCyc:L-citrulline biosynthesis
Organism: Arabidopsis thaliana
5 reactions and 7 genes.

reaction | equation | compartment | EC | gene rule | PMID
L-glutamine amidohydrolase | H2O, water + Glutamine → Ammonia + Glutamate | chloroplast | 1.4.7.1, 2.6.1.85, 6.3.4.2, 6.3.5.5 | lcl_NC_045138.2_prot_XP_031473847.1_4764 or lcl_NC_045138.2_prot_XP_031473848.1_4765 or lcl_NC_045150.1_prot_XP_031504269.1_624 | -
L-ornithine:2-oxo-acid aminotransferase | alpha-Ketoglutarate, 2-Oxoglutarate + L-Ornithine + H+, proton ⇌ Glutamate + L-glutamic | chloroplast | 2.6.1.13 | GRMZM2G119583_T02.CDS or GRMZM2G119583_T01.CDS or GRMZM2G005973_T01.CDS | -
(spontaneous) | L-glutamic ⇌ H2O, water + H+, proton + (S)-1-pyrroline-5-carboxylate | chloroplast | - | - | -
L-arginine amidinohydrolase | H2O, water + L-Arginine ⇌ L-Ornithine + Urea | chloroplast | 3.5.3.1 | ARGAH2 [At4g08870] | -
Carbamoyl-phosphate:L-ornithine carbamoyltransferase | L-Ornithine + Carbamoyl phosphate ⇌ Orthophosphate + L-Citrulline | chloroplast | 2.1.3.3 | - | -